Biosynthesis of cofactors - Bactrocera dorsalis (oriental fruit fly)
KEGG pathway bdr01240
Organism: Bactrocera dorsalis (oriental fruit fly) (Eukaryotes > Animals > Insects > Diptera)
The steps and any description are KEGG's general ones. This genome's genes are matched to them by orthology.
Class: Pathway map

[Heme biosynthesis, animals and fungi, glycine => heme (module M00868, complete in this genome)]
Step 1: Glycine => 5-Aminolevulinate. Succinyl-CoA + Glycine <=> 5-Aminolevulinate + CoA + CO2 (R00830, EC 2.3.1.37). Catalysed by 5-aminolevulinate synthase: Alas (105226865).
Step 2: 5-Aminolevulinate => Porphobilinogen. 2 5-Aminolevulinate <=> Porphobilinogen + 2 H2O (R00036, EC 4.2.1.24). Catalysed by porphobilinogen synthase: 105231346.
Step 3: Porphobilinogen => Hydroxymethylbilane. 4 Porphobilinogen + H2O <=> Hydroxymethylbilane + 4 Ammonia (R00084, EC 2.5.1.61). Catalysed by hydroxymethylbilane synthase: l(3)02640 (105232858).
Step 4: Hydroxymethylbilane => Uroporphyrinogen III. Hydroxymethylbilane <=> Uroporphyrinogen III + H2O (R03165, EC 4.2.1.75). Catalysed by uroporphyrinogen-III synthase: Uros1 (105225551).
Step 5: Uroporphyrinogen III => Coproporphyrinogen III. Uroporphyrinogen III <=> Coproporphyrinogen III + 4 CO2 (R03197, EC 4.1.1.37). Catalysed by uroporphyrinogen decarboxylase: Urod (105228374).
Step 6: Coproporphyrinogen III => Protoporphyrinogen IX. Coproporphyrinogen III + Oxygen <=> Protoporphyrinogen IX + 2 CO2 + 2 H2O (R03220, EC 1.3.3.3). Catalysed by coproporphyrinogen III oxidase: Coprox (105221768).
Step 7: Protoporphyrinogen IX => Protoporphyrin. Protoporphyrinogen IX + 3 Oxygen <=> Protoporphyrin + 3 Hydrogen peroxide (R03222, EC 1.3.3.4). Catalysed by protoporphyrinogen/coproporphyrinogen III oxidase: Ppox (105227538).
Step 8: Protoporphyrin => Heme. Protoporphyrin + Fe2+ <=> Heme + 2 H+ (R00310, EC 4.98.1.1). Catalysed by protoporphyrin/coproporphyrin ferrochelatase: FeCH (105231740).

[Ubiquinone biosynthesis, eukaryotes, 4-hydroxybenzoate + polyprenyl-PP => ubiquinone (module M00128, complete in this genome)]
Step 1: 4-Hydroxybenzoate + all-trans-Polyprenyl diphosphate => 4-Hydroxy-3-polyprenylbenzoate. all-trans-Polyprenyl diphosphate + 4-Hydroxybenzoate <=> 4-Hydroxy-3-polyprenylbenzoate + Diphosphate (R05000, EC 2.5.1.39). Catalysed by 4-hydroxybenzoate polyprenyltransferase: Coq2 (105231061).
Step 2: 4-Hydroxy-3-polyprenylbenzoate => 3,4-Dihydroxy-5-polyprenylbenzoate. 4-Hydroxy-3-polyprenylbenzoate + 2 Reduced [2Fe-2S] ferredoxin + Oxygen + 2 H+ <=> 3,4-Dihydroxy-5-polyprenylbenzoate + 2 Oxidized [2Fe-2S] ferredoxin + H2O (R08770, EC 1.14.15.45). Catalysed by 4-hydroxy-3-polyprenylbenzoate 5-hydroxylase / 2-methoxy-6-polyprenylphenol 4-hydroxylase: Coq6 (105230774).
Step 3: 3,4-Dihydroxy-5-polyprenylbenzoate => 3-Methoxy-4-hydroxy-5-polyprenylbenzoate. 3,4-Dihydroxy-5-polyprenylbenzoate + S-Adenosyl-L-methionine <=> 3-Methoxy-4-hydroxy-5-polyprenylbenzoate + S-Adenosyl-L-homocysteine (R08771, EC 2.1.1.114). Catalysed by polyprenyldihydroxybenzoate methyltransferase / 3-demethylubiquinol 3-O-methyltransferase: Coq3 (105231162), 105231163.
Step 4: 3-Methoxy-4-hydroxy-5-polyprenylbenzoate => 2-Polyprenyl-6-methoxyphenol. 3-Methoxy-4-hydroxy-5-polyprenylbenzoate <=> 2-Polyprenyl-6-methoxyphenol + CO2 (R08772, EC 4.1.1.130). Catalysed by 4-hydroxy-3-methoxy-5-polyprenylbenzoate decarboxylase: Coq4 (105223407).
Step 5: 2-Polyprenyl-6-methoxyphenol => 2-Methoxy-6-all-trans-polyprenyl-1,4-benzoquinol. 2-Polyprenyl-6-methoxyphenol + 2 Reduced [2Fe-2S] ferredoxin + Oxygen + 2 H+ <=> 2-Methoxy-6-all-trans-polyprenyl-1,4-benzoquinol + 2 Oxidized [2Fe-2S] ferredoxin + H2O (R13426, EC 1.14.15.46). Catalysed by 4-hydroxy-3-polyprenylbenzoate 5-hydroxylase / 2-methoxy-6-polyprenylphenol 4-hydroxylase: Coq6.
Step 6: 2-Methoxy-6-all-trans-polyprenyl-1,4-benzoquinol => 5-Methoxy-2-methyl-3-(all-trans-polyprenyl)benzene-1,4-diol. S-Adenosyl-L-methionine + 2-Methoxy-6-all-trans-polyprenyl-1,4-benzoquinol <=> S-Adenosyl-L-homocysteine + 5-Methoxy-2-methyl-3-(all-trans-polyprenyl)benzene-1,4-diol (R09737, EC 2.1.1.201). Catalysed by 2-methoxy-6-polyprenyl-1,4-benzoquinol methylase: Coq5 (105226144).
Step 7: 5-Methoxy-2-methyl-3-(all-trans-polyprenyl)benzene-1,4-diol => 2-Polyprenyl-3-methyl-6-methoxy-1,4-benzoquinone. Reaction R13456. No gene is listed for this step.
Step 8: 2-Polyprenyl-3-methyl-6-methoxy-1,4-benzoquinone => 2-Polyprenyl-3-methyl-5-hydroxy-6-methoxy-1,4-benzoquinone. 2-Polyprenyl-3-methyl-6-methoxy-1,4-benzoquinone + NADH + Oxygen <=> 2-Polyprenyl-3-methyl-5-hydroxy-6-methoxy-1,4-benzoquinone + NAD+ + H2O (R13408, EC 1.14.13.253). Catalysed by 3-demethoxyubiquinone 3-hydroxylase (NADH): Coq7 (105228853).
Step 9: 2-Polyprenyl-3-methyl-5-hydroxy-6-methoxy-1,4-benzoquinone => Ubiquinone. 2-Polyprenyl-3-methyl-5-hydroxy-6-methoxy-1,4-benzoquinone + S-Adenosyl-L-methionine <=> Ubiquinone + S-Adenosyl-L-homocysteine (R08781, EC 2.1.1.64). Catalysed by polyprenyldihydroxybenzoate methyltransferase / 3-demethylubiquinol 3-O-methyltransferase: Coq3, 105231163.

[Adenine ribonucleotide biosynthesis, IMP => ADP,ATP (module M00049, complete in this genome)]
Step 1: IMP => N6-(1,2-Dicarboxyethyl)-AMP. GTP + IMP + L-Aspartate <=> GDP + Orthophosphate + N6-(1,2-Dicarboxyethyl)-AMP (R01135, EC 6.3.4.4). Catalysed by adenylosuccinate synthase: Adss (105222140).
Step 2: N6-(1,2-Dicarboxyethyl)-AMP => AMP. N6-(1,2-Dicarboxyethyl)-AMP <=> Fumarate + AMP (R01083, EC 4.3.2.2). Catalysed by adenylosuccinate lyase: Adsl (105227824).
Step 3: AMP => ADP. ATP + AMP <=> 2 ADP (R00127, EC 2.7.4.3). Catalysed by adenylate kinase: Ak2 (105222240), Ak1 (105223267); adenylate kinase: Ak6 (105225104). Alternatively: Nucleoside triphosphate + AMP <=> NDP + ADP (R00333, EC 2.7.4.10). Catalysed by nucleoside-triphosphate--adenylate kinase: Ak3 (105230259).
Step 4: ADP => ATP. ATP + NDP <=> ADP + Nucleoside triphosphate (R00331, EC 2.7.4.6). Catalysed by nucleoside-diphosphate kinase: nmdyn-D6 (105222888), nmdyn-D7 (105226072), awd (105230872), 105233908.

[C1-unit interconversion, eukaryotes (module M00141, complete in this genome)]
Step 1: Tetrahydrofolate => 5,10-Methylenetetrahydrofolate. 5,10-Methylenetetrahydrofolate + Glycine + H2O <=> Tetrahydrofolate + L-Serine (R00945, EC 2.1.2.1). Catalysed by glycine hydroxymethyltransferase: Shmt (105222766).
Step 2: 5,10-Methylenetetrahydrofolate <=> 5,10-Methenyltetrahydrofolate. 5,10-Methylenetetrahydrofolate + NADP+ <=> 5,10-Methenyltetrahydrofolate + NADPH (R01220, EC 1.5.1.5). Catalysed by methylenetetrahydrofolate dehydrogenase (NADP+) / methenyltetrahydrofolate cyclohydrolase / formyltetrahydrofolate synthetase: pug (105226644). Alternatively: 5,10-Methylenetetrahydrofolate + NAD+ <=> 5,10-Methenyltetrahydrofolate + NADH (R01218, EC 1.5.1.15). Catalysed by methylenetetrahydrofolate dehydrogenase(NAD+) / 5,10-methenyltetrahydrofolate cyclohydrolase: Nmdmc (105227055).
Step 3: 5,10-Methenyltetrahydrofolate <=> 10-Formyltetrahydrofolate. 5,10-Methenyltetrahydrofolate + H2O <=> 10-Formyltetrahydrofolate + H+ (R01655, EC 3.5.4.9). Catalysed by methylenetetrahydrofolate dehydrogenase (NADP+) / methenyltetrahydrofolate cyclohydrolase / formyltetrahydrofolate synthetase: pug; methylenetetrahydrofolate dehydrogenase(NAD+) / 5,10-methenyltetrahydrofolate cyclohydrolase: Nmdmc.
Step 4: 10-Formyltetrahydrofolate => Tetrahydrofolate. Tetrahydrofolate + Formate + ATP <=> ADP + Orthophosphate + 10-Formyltetrahydrofolate (R00943, EC 6.3.4.3). Catalysed by methylenetetrahydrofolate dehydrogenase (NADP+) / methenyltetrahydrofolate cyclohydrolase / formyltetrahydrofolate synthetase: pug.

[Coenzyme A biosynthesis, pantothenate => CoA (module M00120, complete in this genome)]
Step 1: Pantothenate => D-4'-Phosphopantothenate. ATP + Pantothenate <=> ADP + D-4'-Phosphopantothenate (R03018, EC 2.7.1.33). Catalysed by type II pantothenate kinase: 105224385, fbl (105227904).
Step 2: D-4'-Phosphopantothenate => (R)-4'-Phosphopantothenoyl-L-cysteine. ATP + D-4'-Phosphopantothenate + L-Cysteine <=> AMP + Diphosphate + (R)-4'-Phosphopantothenoyl-L-cysteine (R04230, EC 6.3.2.51). Catalysed by phosphopantothenate---cysteine ligase (ATP): Ppcs (105227635).
Step 3: (R)-4'-Phosphopantothenoyl-L-cysteine => Pantetheine 4'-phosphate. (R)-4'-Phosphopantothenoyl-L-cysteine <=> Pantetheine 4'-phosphate + CO2 (R03269, EC 4.1.1.36). Catalysed by phosphopantothenoylcysteine decarboxylase: Ppcdc (105228444).
Step 4: Pantetheine 4'-phosphate => Dephospho-CoA. ATP + Pantetheine 4'-phosphate <=> Diphosphate + Dephospho-CoA (R03035, EC 2.7.7.3). Catalysed by phosphopantetheine adenylyltransferase / dephospho-CoA kinase: Ppat-Dpck (105224800).
Step 5: Dephospho-CoA => CoA. ATP + Dephospho-CoA <=> ADP + CoA (R00130, EC 2.7.1.24). Catalysed by phosphopantetheine adenylyltransferase / dephospho-CoA kinase: Ppat-Dpck.

[Molybdenum cofactor biosynthesis, GTP => molybdenum cofactor (module M00880, complete in this genome)]
Step 1: GTP => (8S)-3',8-Cyclo-7,8-dihydroguanosine 5'-triphosphate. GTP + S-Adenosyl-L-methionine + Reduced acceptor <=> (8S)-3',8-Cyclo-7,8-dihydroguanosine 5'-triphosphate + 5'-Deoxyadenosine + L-Methionine + Acceptor (R09394, EC 4.1.99.22). Catalysed by GTP 3',8-cyclase / cyclic pyranopterin monophosphate synthase: Mocs1 (105229079).
Step 2: (8S)-3',8-Cyclo-7,8-dihydroguanosine 5'-triphosphate => Precursor Z. (8S)-3',8-Cyclo-7,8-dihydroguanosine 5'-triphosphate + H2O <=> Precursor Z + Diphosphate (R11372, EC 4.6.1.17). Catalysed by GTP 3',8-cyclase / cyclic pyranopterin monophosphate synthase: Mocs1.
Step 3: Precursor Z => Molybdopterin. Precursor Z + 2 Thiocarboxy-[sulfur-carrier protein] <=> Molybdopterin + 2 Sulfur-carrier protein (R09395, EC 2.8.1.12). Catalysed by molybdopterin synthase catalytic subunit: Mocs2B (105227127).
Step 4: Molybdopterin => Adenylated molybdopterin. ATP + Molybdopterin <=> Diphosphate + Adenylated molybdopterin (R09726, EC 2.7.7.75). Catalysed by gephyrin: cin (105231958).
Step 5: Adenylated molybdopterin => Molybdoenzyme molybdenum cofactor. Adenylated molybdopterin + Molybdate <=> Molybdoenzyme molybdenum cofactor + AMP + H2O (R09735, EC 2.10.1.1). Catalysed by gephyrin: cin.

[Lipoic acid biosynthesis, animals and bacteria, octanoyl-ACP => dihydrolipoyl-H => dihydrolipoyl-E2 (module M00883, complete in this genome)]
Step 1: Octanoyl-[acp] => [Glycine cleavage system H]-N6-octanoyl-L-lysine. Octanoyl-[acp] + Glycine cleavage system H <=> [Glycine cleavage system H]-N6-octanoyl-L-lysine + Acyl-carrier protein (R12428, EC 2.3.1.181). Catalysed by lipoyl(octanoyl) transferase 2: Lipt2 (105231745).
Step 2: [Glycine cleavage system H]-N6-octanoyl-L-lysine => Dihydrolipoylprotein. [Glycine cleavage system H]-N6-octanoyl-L-lysine + [Fe-S] cluster scaffold protein carrying a [4Fe-4S]2+ cluster + 2 S-Adenosyl-L-methionine + 2 Reduced [2Fe-2S] ferredoxin + 8 H+ <=> Dihydrolipoylprotein + [Fe-S] cluster scaffold protein + 2 Hydrogen sulfide + 4 Fe2+ + 2 L-Methionine + 2 5'-Deoxyadenosine + 2 Oxidized [2Fe-2S] ferredoxin (R12424, EC 2.8.1.8). Catalysed by lipoyl synthase: Las (105227830).
Step 3: Dihydrolipoylprotein => Enzyme N6-(dihydrolipoyl)lysine. Dihydrolipoylprotein + Lipoyl-carrier protein E2 <=> Glycine cleavage system H + Enzyme N6-(dihydrolipoyl)lysine (R12432, EC 2.3.1.204). Catalysed by lipoyltransferase 1: Lipt1 (105222358).

[Glutathione biosynthesis, glutamate => glutathione (module M00118, complete in this genome)]
Step 1: L-Glutamate => gamma-L-Glutamyl-L-cysteine. ATP + L-Glutamate + L-Cysteine <=> ADP + Orthophosphate + gamma-L-Glutamyl-L-cysteine (R00894, EC 6.3.2.2). Catalysed by glutamate---cysteine ligase catalytic subunit: 105222212, 125778341; glutamate---cysteine ligase regulatory subunit: Gclm (105229822).
Step 2: gamma-L-Glutamyl-L-cysteine => Glutathione. ATP + gamma-L-Glutamyl-L-cysteine + Glycine <=> ADP + Orthophosphate + Glutathione (R00497, EC 6.3.2.3). Catalysed by glutathione synthase: 105222861.

[De novo pyrimidine biosynthesis, glutamine (+ PRPP) => UMP (module M00051, partly present)]
Step 1: L-Glutamine => Carbamoyl phosphate. 2 ATP + L-Glutamine + HCO3- + H2O <=> 2 ADP + Orthophosphate + L-Glutamate + Carbamoyl phosphate (R00575, EC 6.3.5.5). Catalysed by carbamoyl-phosphate synthase / aspartate carbamoyltransferase / dihydroorotase: rudimentary (105223708).
Step 2: Carbamoyl phosphate => N-Carbamoyl-L-aspartate. Carbamoyl phosphate + L-Aspartate <=> Orthophosphate + N-Carbamoyl-L-aspartate (R01397, EC 2.1.3.2). Catalysed by carbamoyl-phosphate synthase / aspartate carbamoyltransferase / dihydroorotase: rudimentary.
Step 3: N-Carbamoyl-L-aspartate => (S)-Dihydroorotate. (S)-Dihydroorotate + H2O <=> N-Carbamoyl-L-aspartate (R01993, EC 3.5.2.3). Catalysed by carbamoyl-phosphate synthase / aspartate carbamoyltransferase / dihydroorotase: rudimentary.
Step 4: (S)-Dihydroorotate => Orotate. (S)-Dihydroorotate + Quinone <=> Orotate + Hydroquinone (R01868, EC 1.3.5.2). Catalysed by dihydroorotate dehydrogenase: Dhod (109579186).
Step 5: Orotate + 5-Phospho-alpha-D-ribose 1-diphosphate => Orotidine 5'-phosphate. Orotidine 5'-phosphate + Diphosphate <=> Orotate + 5-Phospho-alpha-D-ribose 1-diphosphate (R01870, EC 2.4.2.10). Catalysed by uridine monophosphate synthetase: r-l (105231525).
Step 6: Orotidine 5'-phosphate => UMP. Orotidine 5'-phosphate <=> UMP + CO2 (R00965, EC 4.1.1.23). Catalysed by uridine monophosphate synthetase: r-l.

[Heme biosynthesis, bacteria, glutamyl-tRNA => coproporphyrin III => heme (module M00926, partly present)]
Step 1: L-Glutamyl-tRNA(Glu) => (S)-4-Amino-5-oxopentanoate. Reaction R04109. No gene is listed for this step.
Step 2: (S)-4-Amino-5-oxopentanoate => 5-Aminolevulinate. Reaction R02272. No gene is listed for this step.
Step 3: 5-Aminolevulinate => Porphobilinogen. Reaction R00036 (105231346), as in step 2 of module M00868.
Step 4: Porphobilinogen => Hydroxymethylbilane. Reaction R00084 (l(3)02640), as in step 3 of module M00868.
Step 5: Hydroxymethylbilane => Uroporphyrinogen III. Reaction R03165 (Uros1), as in step 4 of module M00868.
Step 6: Uroporphyrinogen III => Coproporphyrinogen III. Reaction R03197 (Urod), as in step 5 of module M00868.
Step 7: Coproporphyrinogen III => Coproporphyrin III. Coproporphyrinogen III + 3 Oxygen <=> Coproporphyrin III + 3 Hydrogen peroxide (R04178, EC 1.3.3.15). Catalysed by protoporphyrinogen/coproporphyrinogen III oxidase: Ppox.
Step 8: Coproporphyrin III => Fe-coproporphyrin III. Fe-coproporphyrin III + 2 H+ <=> Coproporphyrin III + Fe2+ (R11329, EC 4.99.1.9). Catalysed by protoporphyrin/coproporphyrin ferrochelatase: FeCH.
Step 9: Fe-coproporphyrin III => Heme. Reaction R11522. No gene is listed for this step.

[Ascorbate biosynthesis, animals, glucose-1P => ascorbate (module M00129, partly present)]
Step 1: D-Glucose 1-phosphate => UDP-glucose. UTP + D-Glucose 1-phosphate <=> Diphosphate + UDP-glucose (R00289, EC 2.7.7.9). Catalysed by UTP--glucose-1-phosphate uridylyltransferase: UGP (105225051).
Step 2: UDP-glucose => UDP-glucuronate. UDP-glucose + H2O + 2 NAD+ <=> UDP-glucuronate + 2 NADH + 2 H+ (R00286, EC 1.1.1.22). Catalysed by UDPglucose 6-dehydrogenase: sgl (105233418).
Step 3: UDP-glucuronate => beta-D-Glucuronoside. UDP-glucuronate + ROH <=> UDP + beta-D-Glucuronoside (R01383, EC 2.4.1.17). Catalysed by glucuronosyltransferase: Ugt316A1 (105223455), 105224660, 105226110, 105229550, Ugt317A1 (105230659), 105230804, 105230805, 105230828, 105231227, 105231237, 105231257, 105231955, 105232213, 105234036, 115065792, 115066621, 115066658, 125777062, 125777457, 125777458, 125777460, 125777462, 125777872, 125777873, 125777874, 125777875, 125777876, 125778383.
Step 4: beta-D-Glucuronoside => D-Glucuronate. H2O + beta-D-Glucuronoside <=> D-Glucuronate + Alcohol (R01478, EC 3.2.1.31). Catalysed by beta-glucuronidase: 105223262, 105223785.
Step 5: D-Glucuronate => L-Gulonate. L-Gulonate + NADP+ <=> D-Glucuronate + NADPH + H+ (R01481, EC 1.1.1.2). Catalysed by alcohol dehydrogenase (NADP+): 105224584, 105224585, 105224588.
Step 6: L-Gulonate => L-Gulono-1,4-lactone. Reaction R02933. No gene is listed for this step.
Step 7: L-Gulono-1,4-lactone => Ascorbate. Reaction R03184 then R00647 or R10053. No gene is listed for this step.

[NAD biosynthesis, tryptophan => quinolinate => NAD (module M00912, partly present)]
Step 1: L-Tryptophan => L-Formylkynurenine. L-Tryptophan + Oxygen <=> L-Formylkynurenine (R00678, EC 1.13.11.11). Catalysed by tryptophan 2,3-dioxygenase: vermilion (105224340).
Step 2: L-Formylkynurenine => L-Kynurenine. L-Formylkynurenine + H2O <=> Formate + L-Kynurenine (R01959, EC 3.5.1.9). Catalysed by arylformamidase: 105221826.
Step 3: L-Kynurenine => 3-Hydroxy-L-kynurenine. L-Kynurenine + Oxygen + NADPH + H+ <=> 3-Hydroxy-L-kynurenine + NADP+ + H2O (R01960, EC 1.14.13.9). Catalysed by kynurenine 3-monooxygenase: cn (105228982).
Step 4: 3-Hydroxy-L-kynurenine => 3-Hydroxyanthranilate. Reaction R02668. No gene is listed for this step.
Step 5: 3-Hydroxyanthranilate => 2-Amino-3-carboxymuconate semialdehyde. Reaction R02665. No gene is listed for this step.
Step 6: 2-Amino-3-carboxymuconate semialdehyde => Quinolinate. Quinolinate + H2O <=> 2-Amino-3-carboxymuconate semialdehyde (R04293). Non-enzymatic.
Step 7: Quinolinate => Nicotinate D-ribonucleotide. Reaction R03348. No gene is listed for this step.
Step 8: Nicotinate D-ribonucleotide => Deamino-NAD+. ATP + Nicotinate D-ribonucleotide <=> Diphosphate + Deamino-NAD+ (R03005, EC 2.7.7.1, 2.7.7.18). Catalysed by nicotinamide mononucleotide adenylyltransferase: 105234148.
Step 9: Deamino-NAD+ => NAD+. ATP + Deamino-NAD+ + L-Glutamine + H2O <=> AMP + Diphosphate + NAD+ + L-Glutamate (R00257, EC 6.3.5.1). Catalysed by NAD+ synthase (glutamine-hydrolysing): Nadsyn (105233621).

[Lipoic acid biosynthesis, plants and bacteria, octanoyl-ACP => dihydrolipoyl-E2/H (module M00881, partly present)]
Step 1: Octanoyl-[acp] => [Lipoyl-carrier protein E2]-N6-octanoyl-L-lysine. Octanoyl-[acp] + Lipoyl-carrier protein E2 <=> [Lipoyl-carrier protein E2]-N6-octanoyl-L-lysine + Acyl-carrier protein (R12427, EC 2.3.1.181). Catalysed by lipoyltransferase 1: Lipt1.
Step 2: [Lipoyl-carrier protein E2]-N6-octanoyl-L-lysine => Enzyme N6-(dihydrolipoyl)lysine. [Lipoyl-carrier protein E2]-N6-octanoyl-L-lysine + [Fe-S] cluster scaffold protein carrying a [4Fe-4S]2+ cluster + 2 S-Adenosyl-L-methionine + 2 Reduced [2Fe-2S] ferredoxin + 8 H+ <=> Enzyme N6-(dihydrolipoyl)lysine + [Fe-S] cluster scaffold protein + 2 Hydrogen sulfide + 4 Fe2+ + 2 L-Methionine + 2 5'-Deoxyadenosine + 2 Oxidized [2Fe-2S] ferredoxin (R12423, EC 2.8.1.8). Catalysed by lipoyl synthase: Las.
Step 3: From the substrate of step 1: Octanoyl-[acp] => [Glycine cleavage system H]-N6-octanoyl-L-lysine. Reaction R12428 (Lipt2), as in step 1 of module M00883.
Step 4: [Glycine cleavage system H]-N6-octanoyl-L-lysine => Dihydrolipoylprotein. Reaction R12424 (Las), as in step 2 of module M00883.

[Pyrimidine ribonucleotide biosynthesis, UMP => UDP/UTP,CDP/CTP (module M00052, partly present)]
Step 1: UMP <=> UDP. ATP + UMP <=> ADP + UDP (R00158, EC 2.7.4.14). Catalysed by UMP-CMP kinase: Dak1 (105227101).
Step 2: UDP <=> UTP. ATP + UDP <=> ADP + UTP (R00156, EC 2.7.4.6). Catalysed by nucleoside-diphosphate kinase: nmdyn-D6, nmdyn-D7, awd, 105233908.
Step 3: UTP => CTP. Reaction R00571 or R00573. No gene is listed for this step.
Step 4: CTP <=> CDP. ATP + CDP <=> ADP + CTP (R00570, EC 2.7.4.6). Catalysed by nucleoside-diphosphate kinase: nmdyn-D6, nmdyn-D7, awd, 105233908.

[Further reactions]
  L-Glutamate => L-Glutamyl-tRNA(Glu). tRNA(Glu) + L-Glutamate + ATP <=> L-Glutamyl-tRNA(Glu) + Diphosphate + AMP (R05578, EC 6.1.1.17). Catalysed by glutamyl-tRNA synthetase: GluRS-m (105226483); bifunctional glutamyl/prolyl-tRNA synthetase: GluProRS (105232615).
  Malonyl-[acp] methyl ester => 3-Ketoglutaryl-[acp] methyl ester. Malonyl-[acp] methyl ester + Malonyl-[acyl-carrier protein] <=> 3-Ketoglutaryl-[acp] methyl ester + CO2 + Acyl-carrier protein (R10115, EC 2.3.1.179). Catalysed by 3-oxoacyl-[acyl-carrier-protein] synthase II: 105234158.
  Glutaryl-[acp] methyl ester => 3-Ketopimeloyl-[acp] methyl ester. Glutaryl-[acp] methyl ester + Malonyl-[acyl-carrier protein] <=> 3-Ketopimeloyl-[acp] methyl ester + CO2 + Acyl-carrier protein (R10119, EC 2.3.1.179). Catalysed by 3-oxoacyl-[acyl-carrier-protein] synthase II: 105234158.
  Riboflavin => FMN. ATP + Riboflavin <=> ADP + FMN (R00549, EC 2.7.1.26). Catalysed by riboflavin kinase: Rfk (105222717).
  FMN => FAD. ATP + FMN <=> Diphosphate + FAD (R00161, EC 2.7.7.2). Catalysed by FAD synthetase: Flad1 (105232117).
  5-Methoxy-2-methyl-3-(all-trans-polyprenyl)benzene-1,4-diol => 3-Demethylubiquinol. 5-Methoxy-2-methyl-3-(all-trans-polyprenyl)benzene-1,4-diol + Reduced acceptor + Oxygen <=> 3-Demethylubiquinol + Acceptor + H2O (R12067, EC 1.14.99.60). Catalysed by 3-demethoxyubiquinol 3-hydroxylase: Coq7.
  D-Fructose 6-phosphate => D-Mannose 6-phosphate. D-Mannose 6-phosphate <=> D-Fructose 6-phosphate (R00772, EC 5.3.1.8). Catalysed by mannose-6-phosphate isomerase: Mpi (105222613), 105224220.
  D-Mannose 6-phosphate <=> D-Mannose 1-phosphate (R01818, EC 5.4.2.8). Catalysed by phosphomannomutase: Pmm2 (105225298).
  D-Mannose 1-phosphate => GDP-mannose. GTP + D-Mannose 1-phosphate <=> Diphosphate + GDP-mannose (R00885, EC 2.7.7.13). Catalysed by mannose-1-phosphate guanylyltransferase: Gmppb (105230226), Gmppa (105232255).
  Dihydropteroate => Dihydrofolate. ATP + Dihydropteroate + L-Glutamate <=> ADP + Orthophosphate + Dihydrofolate (R02237, EC 6.3.2.17). Catalysed by folylpolyglutamate synthase: Fpgs1 (105232088).
  Dihydrofolate <=> Tetrahydrofolate. Tetrahydrofolate + NAD+ <=> Dihydrofolate + NADH + H+ (R00936, EC 1.5.1.3). Catalysed by dihydrofolate reductase: 105229594, 105231540.
  Dihydrofolate <=> Tetrahydrofolate. Tetrahydrofolate + NADP+ <=> Dihydrofolate + NADPH + H+ (R00939, EC 1.5.1.3). Catalysed by dihydrofolate reductase: 105229594, 105231540.
  2-Oxo-3-hydroxy-4-phosphobutanoate <=> O-Phospho-4-hydroxy-L-threonine. O-Phospho-4-hydroxy-L-threonine + 2-Oxoglutarate <=> 2-Oxo-3-hydroxy-4-phosphobutanoate + L-Glutamate (R05085, EC 2.6.1.52). Catalysed by phosphoserine aminotransferase: 105227571.
  Pyridoxine phosphate => Pyridoxal phosphate. Pyridoxine phosphate + Oxygen <=> Hydrogen peroxide + Pyridoxal phosphate (R00278, EC 1.4.3.5). Catalysed by pyridoxamine 5'-phosphate oxidase: sgll (105230296).
  Thiamin monophosphate => Thiamine. Thiamin monophosphate + H2O <=> Thiamine + Orthophosphate (R02135, EC 3.1.3.1). Catalysed by alkaline phosphatase: 105221960, 105221961, 105221963, 105224718, Alp10 (105224766), 105224767, 105226111, Alp12 (105226149), 105226410, 105226411, Alp4 (105227008), Alp13 (105231851), Alp6 (105233668), 125778722.
  Thiamine => Thiamin diphosphate. ATP + Thiamine <=> AMP + Thiamin diphosphate (R00619, EC 2.7.6.2). Catalysed by thiamine pyrophosphokinase: 105230243.
  L-Valine <=> 3-Methyl-2-oxobutanoic acid. L-Valine + 2-Oxoglutarate <=> 3-Methyl-2-oxobutanoic acid + L-Glutamate (R01214, EC 2.6.1.42). Catalysed by branched-chain amino acid aminotransferase: Bcat (105222215).
  3-Aminopropanal => beta-Alanine. 3-Aminopropanal + NAD+ + H2O <=> beta-Alanine + NADH + H+ (R00904, EC 1.2.1.3). Catalysed by aldehyde dehydrogenase (NAD+): 105224514, Aldh (105228363).
  7,8-Dihydroneopterin 3'-triphosphate => 7,8-Dihydroneopterin. 7,8-Dihydroneopterin 3'-triphosphate + 3 H2O <=> 7,8-Dihydroneopterin + 3 Orthophosphate (R04620, EC 3.1.3.1). Catalysed by alkaline phosphatase: 105221960, 105221961, 105221963, 105224718, Alp10, 105224767, 105226111, Alp12, 105226410, 105226411, Alp4, Alp13, Alp6, 125778722.
  Phylloquinol => Vitamin K1 epoxide. Gla protein + Vitamin K1 epoxide + H2O <=> Gla protein precursor + Phylloquinol + CO2 + Oxygen (R05144, EC 4.1.1.90). Catalysed by vitamin K-dependent gamma-carboxylase: 105223278.
  Vitamin K1 epoxide => Phylloquinone. Phylloquinone + Oxidized dithiothreitol + H2O <=> Vitamin K1 epoxide + Dithiothreitol (R03511, EC 1.17.4.4). Catalysed by vitamin-K-epoxide reductase (warfarin-sensitive): Vkor (105226676).
  Heme => Heme O. Heme + H2O + trans,trans-Farnesyl diphosphate <=> Heme O + Diphosphate (R07411, EC 2.5.1.141). Catalysed by heme o synthase: 105224118.
  Heme O => Heme A. Heme O + H2O + 2 Acceptor <=> Heme A + 2 Reduced acceptor (R07412, EC 1.17.99.9). Catalysed by heme a synthase: 105228167.
  GTP => 7,8-Dihydroneopterin 3'-triphosphate. GTP + H2O <=> 7,8-Dihydroneopterin 3'-triphosphate + Formate (R00424, EC 3.5.4.16). Catalysed by GTP cyclohydrolase IA: Pu (105228657).
  7,8-Dihydroneopterin 3'-triphosphate => 6-Pyruvoyltetrahydropterin. 7,8-Dihydroneopterin 3'-triphosphate <=> 6-Pyruvoyltetrahydropterin + Triphosphate (R04286, EC 4.2.3.12). Catalysed by 6-pyruvoyltetrahydropterin/6-carboxytetrahydropterin synthase: purple (105223745).
  6-Pyruvoyltetrahydropterin => Tetrahydrobiopterin. Tetrahydrobiopterin + 2 NADP+ <=> 6-Pyruvoyltetrahydropterin + 2 NADPH + 2 H+ (R08208, EC 1.1.1.153). Catalysed by sepiapterin reductase: Sptr (105222790), 105222791.
  Menaquinol => 2,3-Epoxymenaquinone. 2,3-Epoxymenaquinone + Gla protein + H2O <=> Menaquinol + Gla protein precursor + CO2 + Oxygen (R09991, EC 4.1.1.90). Catalysed by vitamin K-dependent gamma-carboxylase: 105223278.
  2,3-Epoxymenaquinone => Menaquinone. 2,3-Epoxymenaquinone + Dithiothreitol <=> Menaquinone + Oxidized dithiothreitol + H2O (R09992, EC 1.17.4.4). Catalysed by vitamin-K-epoxide reductase (warfarin-sensitive): Vkor.
  NAD+ => NADP+. ATP + NAD+ <=> ADP + NADP+ (R00104, EC 2.7.1.23). Catalysed by NAD+ kinase: Nadk1b (105228428), Nadk2 (105230665).
  Dihydrofolate <=> Folate. Dihydrofolate + NAD+ <=> Folate + NADH + H+ (R02235, EC 1.5.1.3). Catalysed by dihydrofolate reductase: 105229594, 105231540.
  Folate => Tetrahydrofolate. Tetrahydrofolate + 2 NAD+ <=> Folate + 2 NADH + 2 H+ (R00937, EC 1.5.1.3). Catalysed by dihydrofolate reductase: 105229594, 105231540.
  Tetrahydrofolate <=> THF-L-glutamate. ATP + Tetrahydrofolate + L-Glutamate <=> ADP + Orthophosphate + THF-L-glutamate (R00942, EC 6.3.2.17). Catalysed by folylpolyglutamate synthase: Fpgs1.
  Folate => Tetrahydrofolate. Tetrahydrofolate + 2 NADP+ <=> Folate + 2 NADPH + 2 H+ (R00940, EC 1.5.1.3). Catalysed by dihydrofolate reductase: 105229594, 105231540.
  Dihydrofolate <=> Folate. Dihydrofolate + NADP+ <=> Folate + NADPH + H+ (R02236, EC 1.5.1.3). Catalysed by dihydrofolate reductase: 105229594, 105231540.
  Enzyme N6-(dihydrolipoyl)lysine <=> Enzyme N6-(lipoyl)lysine. Enzyme N6-(dihydrolipoyl)lysine + NAD+ <=> Enzyme N6-(lipoyl)lysine + NADH + H+ (R07618, EC 1.8.1.4). Catalysed by dihydrolipoyl dehydrogenase: 105224030.
  Pyridoxal <=> Pyridoxal phosphate. Pyridoxal phosphate + H2O <=> Pyridoxal + Orthophosphate (R00173, EC 3.1.3.74). Catalysed by pyridoxal phosphate phosphatase PHOSPHO2: 105228894, 105230402, 105230407.
  Pyridoxal <=> Pyridoxal phosphate. ATP + Pyridoxal <=> ADP + Pyridoxal phosphate (R00174, EC 2.7.1.35). Catalysed by pyridoxine kinase: 105225140.
  L-Methionine => S-Adenosyl-L-methionine. Orthophosphate + Diphosphate + S-Adenosyl-L-methionine <=> ATP + L-Methionine + H2O (R00177, EC 2.5.1.6). Catalysed by S-adenosylmethionine synthetase: Sam-S (105230754).
  Nicotinate => Nicotinate D-ribonucleotide. Nicotinate D-ribonucleotide + Diphosphate + ADP + Orthophosphate <=> Nicotinate + 5-Phospho-alpha-D-ribose 1-diphosphate + ATP + H2O + H+ (R01724, EC 6.3.4.21). Catalysed by nicotinate phosphoribosyltransferase: Naprt (105229294).
  Pyridoxine <=> Pyridoxine phosphate. ATP + Pyridoxine <=> ADP + Pyridoxine phosphate (R01909, EC 2.7.1.35). Catalysed by pyridoxine kinase: 105225140.
  Pyridoxine <=> Pyridoxine phosphate. Pyridoxine + Orthophosphate <=> Pyridoxine phosphate + H2O (R01911, EC 3.1.3.74). Catalysed by pyridoxal phosphate phosphatase PHOSPHO2: 105228894, 105230402, 105230407.
  Retinol <=> Retinal. Retinol + NAD+ <=> Retinal + NADH + H+ (R02124, EC 1.1.1.105). Catalysed by all-trans-retinol dehydrogenase (NAD+): 105224204, 105229342.
  3-(4-Hydroxyphenyl)pyruvate => Homogentisate. 3-(4-Hydroxyphenyl)pyruvate + Oxygen <=> Homogentisate + CO2 (R02521, EC 1.13.11.27). Catalysed by 4-hydroxyphenylpyruvate dioxygenase: 105224730.
  L-Cysteine => [Enzyme]-S-sulfanylcysteine. [Enzyme]-cysteine + L-Cysteine <=> [Enzyme]-S-sulfanylcysteine + L-Alanine (R07460, EC 2.8.1.7). Catalysed by cysteine desulfurase: Nfs1 (105222056).
  7,8-Dihydrobiopterin => Tetrahydrobiopterin. Tetrahydrobiopterin + NADP+ <=> 7,8-Dihydrobiopterin + NADPH + H+ (R11765, EC 1.5.1.3). Catalysed by dihydrofolate reductase: 105229594, 105231540.
  THF-polyglutamate <=> THF-polyglutamate. ATP + THF-polyglutamate(n) + L-Glutamate <=> ADP + Orthophosphate + THF-polyglutamate(n+1) (R04241, EC 6.3.2.17). Catalysed by folylpolyglutamate synthase: Fpgs1.
  THF-polyglutamate => Tetrahydrofolate. THF-polyglutamate + (n-1) H2O <=> Tetrahydrofolate + (n-1) L-Glutamate (R04242, EC 3.4.19.9). Catalysed by gamma-glutamyl hydrolase: l(3)72Dp (105224814).

[Modules complete in this genome]
  Ubiquinone biosynthesis, eukaryotes, 4-hydroxybenzoate + polyprenyl-PP => ubiquinone (M00128)
  Adenine ribonucleotide biosynthesis, IMP => ADP,ATP (M00049)
  C1-unit interconversion, eukaryotes (M00141)
  Glutathione biosynthesis, glutamate => glutathione (M00118)
  Coenzyme A biosynthesis, pantothenate => CoA (M00120)
  Heme biosynthesis, animals and fungi, glycine => heme (M00868)
  Tetrahydrobiopterin biosynthesis, GTP => BH4 (M00842)
  Lipoic acid biosynthesis, eukaryotes, octanoyl-ACP => dihydrolipoyl-H (M00882)
  Lipoic acid biosynthesis, animals and bacteria, octanoyl-ACP => dihydrolipoyl-H => dihydrolipoyl-E2 (M00883)
  Molybdenum cofactor biosynthesis, GTP => molybdenum cofactor (M00880)
